AGORA2 Escherichia coli O91: Purine catabolism
Organism: Escherichia coli O91
15 reactions and 17 genes.

- 5-amino-1-(5-phospho-D-ribosyl)imidazole-4-carboxylate + proton => 5-amino-1-(5-phospho-D-ribosyl)imidazole + Carbon dioxide in the cytosol. 5aizc decarboxylase (EC 4.1.1.21), encoded by (I120_RS0122145 and I120_RS0122150) or I120_RS0122145 or I120_RS0122150.
- Adenosine + Water + proton => Inosine + Ammonium in the cytosol. Adenosine Deaminase (EC 3.5.4.4), encoded by I120_RS0104590.
- Inosine + hydrogenphosphate <=> Hypoxanthine + alpha-D-Ribose 1-phosphate in the cytosol. Purine-Nucleoside Phosphorylase (Inosine) (EC 2.4.2.1, 2.4.2.15), encoded by I120_RS0121350 or I120_RS0100825.
- Deoxyinosine + hydrogenphosphate <=> 2-Deoxy-D-ribose 1-phosphate + Hypoxanthine in the cytosol. Purine-Nucleoside Phosphorylase (Deoxyinosine) (EC 2.4.2.1, 2.4.2.4), encoded by I120_RS0121350 or I120_RS0100825.
- 2-deoxyadenosine + hydrogenphosphate <=> 2-Deoxy-D-ribose 1-phosphate + Adenine in the cytosol. Purine-Nucleoside Phosphorylase (Deoxyadenosine) (EC 2.4.2.1), encoded by I120_RS0121350 or I120_RS0100825.
- Deoxyguanosine + hydrogenphosphate <=> 2-Deoxy-D-ribose 1-phosphate + Guanine in the cytosol. Purine-Nucleoside Phosphorylase (Deoxyguanosine) (EC 2.4.2.1, 2.4.2.4), encoded by I120_RS0121350 or I120_RS0100825.
- Guanine + Water + proton => Ammonium + Xanthine in the cytosol. Guanine Deaminase (EC 3.5.4.3), encoded by I120_RS0103530.
- Diphosphate + Xanthosine 5-phosphate <=> 5-Phospho-alpha-D-ribose 1-diphosphate + Xanthine in the cytosol. Xanthine phosphoribosyltransferase, reversible (EC 2.4.2.22, 2.4.2.8), encoded by I120_RS0117725.
- Water + Nicotinamide adenine dinucleotide + Xanthine => proton + Nicotinamide adenine dinucleotide - reduced + Urate in the cytosol. Xanthine:NAD+ Oxidoreductase (EC 1.17.1.4), encoded by I120_RS0117675 or (I120_RS0103435 and I120_RS0103445 and I120_RS0103440).
- Guanosine + hydrogenphosphate <=> Guanine + alpha-D-Ribose 1-phosphate in the cytosol. Purine-Nucleoside Phosphorylase (Guanosine) (EC 2.4.2.1, 2.4.2.15), encoded by I120_RS0121350 or I120_RS0100825.
- Adenosine + Water => Adenine + D-ribose in the cytosol. adenosine hydrolase (EC 3.2.2.8), encoded by I120_RS26880 or I120_RS0101975 or I120_RS0107560.
- Allantoin + Water => allantoate + proton in the cytosol. allantoinase (EC 3.5.2.5), encoded by I120_RS0122095.
- Water + IMP => Inosine + hydrogenphosphate in the cytosol. 5-Nucleotidase (IMP) (EC 3.1.3.5, 3.1.3.99), encoded by I120_RS0109635.
- Nicotinamide adenine dinucleotide + (-)-Ureidoglycolate => proton + Nicotinamide adenine dinucleotide - reduced + Oxalureate in the cytosol. ureidoglycolate dehydrogenase (EC 1.1.1.154), encoded by I120_RS0122120.
- Nicotinamide adenine dinucleotide phosphate + (-)-Ureidoglycolate <=> proton + Nicotinamide adenine dinucleotide phosphate - reduced + Oxalureate in the cytosol. (S)-urdglyc[c]:nad[c]P+ oxidoreductase (EC 1.1.1.154), encoded by I120_RS0122120.

Genes: I120_RS0122145, I120_RS0122150, I120_RS0104590, I120_RS26880, I120_RS0101975, I120_RS0107560, I120_RS0122095, I120_RS0103530, I120_RS0109635, I120_RS0121350, I120_RS0100825, I120_RS0122120, I120_RS0117725, I120_RS0117675, I120_RS0103435, I120_RS0103445, I120_RS0103440